Secondary transporters in an organism or community that the file does not name
Subsystem of GCF_902374605.1 (pascalaldo/bigg_models_data), a genome-scale metabolic model of an organism or community that the file does not name. It holds 9 reactions and 7 genes.
The model file names no subsystems; reactions are grouped by the subsystem or pathway that their identifiers have in BiGG, VMH, KEGG or MetaCyc, so a group may be only a fragment of its pathway.

1. CELBt2
   Cellobiose [extracellular space] + H+ [extracellular space] => Cellobiose [cytosol] + H+ [cytosol]
   Genes: CLOINNGCF_902374605_05825

2. GALt2_3
   Beta D-Galactose [extracellular space] + H+ [extracellular space] => Beta D-Galactose [cytosol] + H+ [cytosol]
   Genes: CLOINNGCF_902374605_05825

3. GLCAt2
   Alpha D-glucose [extracellular space] + H+ [extracellular space] => Alpha D-glucose [cytosol] + H+ [cytosol]
   Genes: CLOINNGCF_902374605_05825

4. MALt3r
   H+ [extracellular space] + L-Malate [cytosol] => H+ [cytosol] + L-Malate [extracellular space]
   Genes: CLOINNGCF_902374605_13785 or CLOINNGCF_902374605_13845

5. NAt6
   H+ [extracellular space] + Sodium [extracellular space] => H+ [cytosol] + Sodium [cytosol]
   Genes: CLOINNGCF_902374605_14010

6. D sorbitol transport in via proton symport (SBTt2)
   H+ [extracellular space] + D-Sorbitol [extracellular space] => H+ [cytosol] + D-Sorbitol [cytosol]
   Genes: CLOINNGCF_902374605_05825

7. XANt3
   Uracil [extracellular space] + Xanthine [extracellular space] => Uracil [cytosol] + Xanthine [cytosol]
   Genes: CLOINNGCF_902374605_20595

8. Major Facilitator(MFS) TCDB:2.A.18.6.3 (r1143)
   L-Aspartate [extracellular space] + Sodium [extracellular space] => L-Aspartate [cytosol] + Sodium [cytosol]
   Genes: CLOINNGCF_902374605_06765

9. Major Facilitator(MFS) TCDB:2.A.1.14.6 (r2136)
   Sodium [extracellular space] + Phosphate [extracellular space] => Sodium [cytosol] + Phosphate [cytosol]
   Genes: CLOINNGCF_902374605_19415